D-Alanine metabolism in an organism or community that the file does not name
Subsystem of Draft_meliloti_refined_model (diCenzo-GC/Tn-Core), a genome-scale metabolic model of an organism or community that the file does not name. It holds 3 reactions and 3 genes.
The model file names no subsystems; reactions are grouped by the subsystem or pathway that their identifiers have in BiGG, VMH, KEGG or MetaCyc, so a group may be only a fragment of its pathway.

1. alanine racemase (rxn00283_c0), EC 5.1.1.1
   L-Alanine ⇌ D-Alanine  (cytosol)
   Genes: smc00557
   Note: PROTEIN_ASSOCIATION:smc00557

2. D-Alanine:2-oxoglutarate aminotransferase (rxn00849_c0), EC 2.6.1.21
   2-Oxoglutarate + D-Alanine ⇌ Pyruvate + D-Glutamate  (cytosol)
   Genes: sma0093 or smc01047
   Note: PROTEIN_ASSOCIATION:(sma0093 or smc01047)

3. D-AlanineD-Alanine ligase (ADP-forming) (rxn00851_c0), EC 6.3.2.4
   ATP + 2 D-Alanine → H+ + ADP + Phosphate + Ala-Ala  (cytosol)
   Genes: unknown gene
   Note: PROTEIN_ASSOCIATION:Unknown